PlantCoreMetabolism v1.3.0 (cropsinsilico/tissue-specific-FBA-models): Reactions with no subsystem (part 2 of 2)
Organism: an organism or community that the file does not name
424 reactions.

reaction | equation | compartment | EC | gene rule | PMID
Beta_Oxidation_CPD_16709_x: Beta-Oxidation | 8 OXYGEN-MOLECULE + 9 NAD + 0.35 aATP + 0.65 ATP + CPD-16709 + 9 H2O + 10 CO-A -> AMP + 0.35 aPPI + 0.65 PPi + 8 HYDROGEN-PEROXIDE + 9 H+ + 9 NADH + 10 ACETYL-COA | peroxisome | - | - | -
Beta_Oxidation_DOCOSANOATE_x: Beta-Oxidation | 10 OXYGEN-MOLECULE + 10 NAD + 0.35 aATP + 0.65 ATP + DOCOSANOATE + 10 H2O + 11 CO-A -> AMP + 0.35 aPPI + 0.65 PPi + 10 HYDROGEN-PEROXIDE + 10 H+ + 10 NADH + 11 ACETYL-COA | peroxisome | - | - | -
Beta_Oxidation_CPD_9245_x: Beta-Oxidation | 6 OXYGEN-MOLECULE + 7 NAD + 0.35 aATP + 0.65 ATP + CPD-9245 + 7 H2O + 8 CO-A -> AMP + 0.35 aPPI + 0.65 PPi + 6 HYDROGEN-PEROXIDE + 7 H+ + 7 NADH + 8 ACETYL-COA | peroxisome | - | - | -
Beta_Oxidation_CPD_17412_x: Beta-Oxidation | 5 OXYGEN-MOLECULE + 7 NAD + 0.35 aATP + 0.65 ATP + CPD-17412 + 7 H2O + 8 CO-A -> AMP + 0.35 aPPI + 0.65 PPi + 5 HYDROGEN-PEROXIDE + 7 H+ + 7 NADH + 8 ACETYL-COA | peroxisome | - | - | -
Beta_Oxidation_CPD_17291_x: Beta-Oxidation | 4 OXYGEN-MOLECULE + 7 NAD + 0.35 aATP + 0.65 ATP + CPD-17291 + 7 H2O + 8 CO-A -> AMP + 0.35 aPPI + 0.65 PPi + 4 HYDROGEN-PEROXIDE + 7 H+ + 7 NADH + 8 ACETYL-COA | peroxisome | - | - | -
IPP_biosynthesis_c: HYPO IPP biosynthesis | 1.05 aATP + 2 NADPH + 1.95 ATP + 1.26 H+ + 3 ACETYL-COA + H2O -> 0.3 aPi + 0.7 Pi + 0.51 DELTA3-ISOPENTENYL-PP + 1.5 aADP + 2 NADP + CARBON-DIOXIDE + 1.5 ADP + 3 CO-A + 0.49 DELTA3-ISOPENTENYL-PP | cytoplasm | - | - | -
ATPase_tx | 0.35 aATP + 0.65 ATP + H2O -> 0.3 aPi + 0.7 Pi + 0.5 aADP + 0.5 ADP + 0.55 H+ | cytoplasm | - | - | -
Protein_Translocation_c | 0.93925 ATP + 1.445 H2O + 0.50575 aATP -> 0.7225 aADP + 0.79475 H+ + 1.0115 Pi + Protein tranlocation cost + 0.4335 aPi + 0.7225 ADP | cytoplasm | - | - | -
Plastidial_ATP_Synthase_p | 2.4 ADP [plastid] + 3 Pi [plastid] + 14 H+ [thylakoid] + 0.6 aADP [plastid] -> 11.3 H+ [plastid] + 0.3 aATP [plastid] + 3 H2O [plastid] + 2.7 ATP [plastid] | several | - | - | -
RXN_11832_p: RXN-11832 | 0.1 aATP [plastid] + 0.9 ATP [plastid] + CMP [plastid] + 0.31 H+ [cytoplasm] -> 0.21 CDP [plastid] + 0.2 aADP [plastid] + 0.79 CDP [plastid] + 0.8 ADP [plastid] | several | - | - | -
CDPREDUCT_RXN_p: CDPREDUCT-RXN:NIL | 0.21 CDP + 0.79 CDP + Reduced thioredoxin -> 0.21 dCDP + H2O + Oxidized thioredoxin + 0.79 dCDP | plastid | 1.17.4.1 | - | -
DCDPKIN_RXN_p: DCDPKIN-RXN:NIL | 0.79 dCDP + 0.9 ATP + 0.1 H+ + 0.21 dCDP + 0.1 aATP -> 0.21 dCTP + 0.2 aADP + 0.8 ADP + 0.79 dCTP | plastid | 2.7.4.6 | - | -
HMBPP_synthesis_p: HYPO HMBPP synthesis | 0.79 CTP + 0.9 ATP + Glyceraldehyde3-phosphate + Pyruvate + 0.21 CTP + 2 Reduced_ferredoxins + NADPH + 2.65 H+ + 0.1 aATP -> 2 Oxidized_ferredoxins + 0.79 HYDROXY-METHYL-BUTENYL-DIP + CARBON-DIOXIDE + 0.2 aADP + CMP + 0.21 HYDROXY-METHYL-BUTENYL-DIP + 0.55 PPi + 0.45 bPPI + H2O + 0.8 ADP + NADP | plastid | - | - | -
RXN_12002_p: RXN-12002 | 0.1 aATP + UMP + 0.9 ATP + 0.29 H+ -> 0.8 ADP + 0.19 aUDP + 0.2 aADP + 0.81 UDP | plastid | 2.7.4.14 | - | -
UDPREDUCT_RXN_p: UDPREDUCT-RXN:NIL | 0.81 UDP + 0.19 aUDP + Reduced thioredoxin -> 0.19 dUDP + 0.81 dUDP + H2O + Oxidized thioredoxin | plastid | 1.17.4.1 | - | -
DUDPKIN_RXN_p: DUDPKIN-RXN:NIL | 0.81 dUDP + 0.19 dUDP + 0.1 H+ + 0.1 aATP + 0.9 ATP -> 0.2 aADP + 0.8 ADP + 0.19 dUTP + 0.81 dUTP | plastid | 2.7.4.6 | - | -
DUTP_PYROP_RXN_p: DUTP-PYROP-RXN:dUTP pyrophosphatase | H2O + 0.81 dUTP + 0.19 dUTP -> dUMP + 0.55 PPi + 0.45 bPPI + 1.64 H+ | plastid | 3.6.1.23 | - | -
DUMP_pc: dUMP_pc | dUMP [plastid] <-> dUMP [cytoplasm] | several | - | - | -
DUMP_mc: dUMP_mc | dUMP [mitochondrion] <-> dUMP [cytoplasm] | several | - | - | -
RXN_9650_p: RXN-9650:3-oxoacyl-[acyl-carrier protein] synthase | H+ + Hexanoyl_ACPs + MALONYL-COA -> CO-A + 3 Oxo octanoyl ACPs + CARBON-DIOXIDE | plastid | 2.3.1.41 | - | -
H_im | H+ [mitochondrial intermembrane space] -> H+ [mitochondrion] | several | - | - | -
H2O_pc | H2O [plastid] <-> H2O [cytoplasm] | several | - | - | -
RXN_14903_m: RXN-14903 | L-Proline [mitochondrion] + UBIQUINONE [mitochondrion innermembrane interacting with inter membrane space] -> UBIQUINOL [mitochondrion innermembrane interacting with inter membrane space] + L-DELTA-PYRROLINE_5-CARBOXYLATE [mitochondrion] + H+ [cytoplasm] | several | - | - | -
ACETALD_mc | Acetaldehyde [mitochondrion] <-> Acetaldehyde [cytoplasm] | several | - | - | -
1.1.1.178_RXN_x: 1.1.1.178-RXN | NAD [peroxisome] + 2-METHYL-3-HYDROXY-BUTYRYL-COA [mitochondrion] -> 2-METHYL-ACETO-ACETYL-COA [mitochondrion] + NADH [peroxisome] + H+ [peroxisome] | several | 1.1.1.178 | - | -
2_METHYL_ACETO_ACETYL_COA_xc: 2-METHYL-ACETO-ACETYL-COA_xc | 2-METHYL-ACETO-ACETYL-COA (2_METHYL_ACETO_ACETYL_COA_x) <-> 2-METHYL-ACETO-ACETYL-COA (2_METHYL_ACETO_ACETYL_COA_c) | mitochondrion | - | - | -
2_METHYL_ACETO_ACETYL_COA_mc: 2-METHYL-ACETO-ACETYL-COA_mc | 2-METHYL-ACETO-ACETYL-COA (2_METHYL_ACETO_ACETYL_COA_m) <-> 2-METHYL-ACETO-ACETYL-COA (2_METHYL_ACETO_ACETYL_COA_c) | mitochondrion | - | - | -
SUCCINATE_COA_LIGASE_GDP_FORMING_RXN_m | Pi + 0.2 GDP + SUC-COA + 0.8 aGDP -> 0.9 GTP + CO-A + 0.1 aGTP + 0.7 H+ + Succinate | mitochondrion | - | - | -
GGPP_biosynthesis_p: HYPO GGPP biosynthesis | 2.37 DELTA3-ISOPENTENYL-PP + 0.63 DELTA3-ISOPENTENYL-PP + 0.79 CPD-4211 + 0.21 CPD-4211 -> 1.65 PPi + 0.79 GERANYLGERANYL-PP + 1.35 bPPI + 0.21 GERANYLGERANYL-PP + 1.98 H+ | plastid | - | - | -
lycopene_biosynthesis_p: HYPO lycopene biosynthesis | 4 PLASTOQUINONE + 0.42 GERANYLGERANYL-PP + 1.58 GERANYLGERANYL-PP -> 0.9 bPPI + 1.1 PPi + CPD1F-114 + 1.32 H+ + 4 PLASTOQUINOL_1 | plastid | - | - | -
PLASTOQUINOL_PLASTOCYANIN_REDUCTASE_RXN_p: PLASTOQUINOL--PLASTOCYANIN-REDUCTASE-RXN:Plastoquinol--plastocyanin reductase | 2 Oxidized_Plastocyanins [plastid] + PLASTOQUINOL_1 [plastid] + 2 H+ [plastid] -> 2 Plastocyanin_Reduced [plastid] + 4 H+ [thylakoid] + PLASTOQUINONE [plastid] | several | 1.10.99.1 | - | -
Ferredoxin_Plastoquinone_Reductase_p | 2 Reduced_ferredoxins + PLASTOQUINONE + 2 H+ -> 2 Oxidized_ferredoxins + PLASTOQUINOL_1 | plastid | - | - | -
Plastoquinol_Oxidase_p | OXYGEN-MOLECULE + 2 PLASTOQUINOL_1 -> 2 H2O + 2 PLASTOQUINONE | plastid | - | - | -
NADPH_Dehydrogenase_p | 6 H+ [plastid] + 2 Reduced_ferredoxins [plastid] + PLASTOQUINONE [plastid] -> 2 Oxidized_ferredoxins [plastid] + PLASTOQUINOL_1 [plastid] + 4 H+ [thylakoid] | several | - | - | -
Phytol_biosynthesis_p: HYPO phytol biosynthesis | 2.34 H+ + 0.21 GERANYLGERANYL-PP + 0.79 GERANYLGERANYL-PP + 3 NADPH + H2O -> Phytol + 0.45 bPPI + 3 NADP + 0.55 PPi | plastid | - | - | -
Phytol_degradation_p: HYPO Phytol -greater_than Phytenate | H2O + Phytol + 2 NAD -> 3 H+ + CPD-14927 + 2 NADH | plastid | - | - | -
CPD_14927_pc: Phytenate transport | CPD-14927 [plastid] <-> CPD-14927 [cytoplasm] | several | - | - | -
CPD_14927_xc: Phytenate transport | CPD-14927 [peroxisome] <-> CPD-14927 [cytoplasm] | several | - | - | -
RXN0_5330_NADP_mi: RXN0-5330:NADH dehydrogenase (ubiquinone) | NADPH [mitochondrion] + UBIQUINONE [mitochondrion innermembrane interacting with cristal space] + H+ [mitochondrion] -> NADP [mitochondrion] + UBIQUINOL [mitochondrion innermembrane interacting with cristal space] | several | 1.6.5.- | - | -
GLYCOLLATE_pc | Glycolate [plastid] <-> Glycolate [cytoplasm] | several | - | - | -
GLYCERATE_GLYCOLLATE_pc | Glycerate [cytoplasm] + Glycolate [plastid] <-> Glycolate [cytoplasm] + Glycerate [plastid] | several | - | - | -
Glycolate_xc | Glycolate [peroxisome] <-> Glycolate [cytoplasm] | several | - | - | -
RXN_9654_p: RXN-9654:3-oxoacyl-[acyl-carrier protein] synthase | H+ + MALONYL-COA + Myristoyl_ACPs -> CO-A + 3 oxo palmitoyl ACPs + CARBON-DIOXIDE | plastid | 2.3.1.41 | - | -
MALATE_DEHYDROGENASE_NADP_RXN_p: MALATE-DEHYDROGENASE-NADP-RXN | H+ + NADPH + OXALACETIC_ACID -> NADP + L-Malate | plastid | - | - | -
CYS_mc | 0.92 L-Cysteine [mitochondrion] + 0.08 H+ [mitochondrion] + 0.08 CYS [mitochondrion] <-> L-Cysteine [cytoplasm] | several | - | - | -
CYS_PROTON_vc | L-Cysteine [cytoplasm] + H+ [vacuole] -> L-Cysteine [vacuole] + H+ [cytoplasm] | several | - | - | -
CYS_PROTON_rev_vc | L-Cysteine [vacuole] + H+ [vacuole] -> L-Cysteine [cytoplasm] + H+ [cytoplasm] | several | - | - | -
sCYS_biomass | L-Cysteine [cytoplasm] -> sCYS [biomass] | several | - | - | -
RXN0_5330_NADP_mc: RXN0-5330:NADH dehydrogenase (ubiquinone) | NADPH [mitochondrion] + UBIQUINONE [mitochondrion innermembrane interacting with inter membrane space] + H+ [mitochondrion] -> NADP [mitochondrion] + UBIQUINOL [mitochondrion innermembrane interacting with inter membrane space] | several | 1.6.5.- | - | -
NITRITE_pc | H+ [cytoplasm] + Nitrite [cytoplasm] -> H+ [plastid] + Nitrite [plastid] | several | - | - | -
DIACYLGLYCEROL_pr | 1,2-Diacyl-sn-glycerol [plastid] <-> 1,2-Diacyl-sn-glycerol [endoplasmic reticulum] | several | - | - | -
O2_ec | OXYGEN-MOLECULE [extracellular] <-> OXYGEN-MOLECULE [cytoplasm] | several | - | - | -
RXN_12541_c | 2 FeII + 2 OXYGEN-MOLECULE -> 2 FeIII + 2 SUPER-OXIDE | cytoplasm | - | - | -
O2_mc | OXYGEN-MOLECULE [mitochondrion] <-> OXYGEN-MOLECULE [cytoplasm] | several | - | - | -
O2_pc | OXYGEN-MOLECULE [plastid] <-> OXYGEN-MOLECULE [cytoplasm] | several | - | - | -
RXN0_1483_c: RXN0-1483:Ferroxidase | 4 H+ + OXYGEN-MOLECULE + 4 FeII -> 2 H2O + 4 FeIII | cytoplasm | 1.16.3.1 | - | -
O2_xc | OXYGEN-MOLECULE [peroxisome] <-> OXYGEN-MOLECULE [cytoplasm] | several | - | - | -
NADPHoxc_tx | NADPH + 0.5 OXYGEN-MOLECULE + H+ -> NADP + H2O | cytoplasm | - | - | -
Protein_Polymerisation_c | 2 H2O + 1.3 GTP + 0.7 aGTP -> aGDP + 0.6 aPi + 1.4 Pi + Protein polymerisation cost + 1.1 H+ + GDP | cytoplasm | - | - | -
Pi_ec | Pi [extracellular] + 3 H+ [extracellular] -> 0.7 Pi [cytoplasm] + 2.7 H+ [cytoplasm] + 0.3 aPi [cytoplasm] | several | - | - | -
Mehler_Reaction_p | Reduced_ferredoxins + OXYGEN-MOLECULE -> SUPER-OXIDE + Oxidized_ferredoxins | plastid | - | - | -
UREA_mc | Urea [mitochondrion] <-> Urea [cytoplasm] | several | - | - | -
Ca_ec | CAII [extracellular] -> CAII [cytoplasm] | several | - | - | -
CA2_rev_vc | CAII [cytoplasm] + 3 H+ [vacuole] -> 3 H+ [cytoplasm] + CAII [vacuole] | several | - | - | -
Ca_biomass | CAII [vacuole] -> Ca [biomass] | several | - | - | -
LEU_mc | L-Leucine [mitochondrion] <-> L-Leucine [cytoplasm] | several | - | - | -
LEU_pc | L-Leucine [plastid] <-> L-Leucine [cytoplasm] | several | - | - | -
LEU_PROTON_vc | H+ [vacuole] + L-Leucine [cytoplasm] -> H+ [cytoplasm] + L-Leucine [vacuole] | several | - | - | -
LEU_PROTON_rev_vc | H+ [vacuole] + L-Leucine [vacuole] -> L-Leucine [cytoplasm] + H+ [cytoplasm] | several | - | - | -
sLEU_biomass | L-Leucine [cytoplasm] -> sLEU [biomass] | several | - | - | -
NH3_pc | NH3 [plastid] <-> NH3 [cytoplasm] | several | - | - | -
3_HYDROXY_PROPIONATE_mc | 3-HYDROXY-PROPIONATE [mitochondrion] <-> 3-HYDROXY-PROPIONATE [cytoplasm] | several | - | - | -
3_HYDROXY_PROPIONATE_xc | 3-HYDROXY-PROPIONATE [peroxisome] <-> 3-HYDROXY-PROPIONATE [cytoplasm] | several | - | - | -
2_METHYLACYL_COA_DEHYDROGENASE_RXN_m: 2-METHYLACYL-COA-DEHYDROGENASE-RXN:2-methylacyl-CoA dehydrogenase | 2-METHYL-BUTYRYL-COA [mitochondrion] + UBIQUINONE [mitochondrion innermembrane interacting with cristal space] -> UBIQUINOL [mitochondrion innermembrane interacting with cristal space] + CPD-1083 [mitochondrion] | several | 1.3.99.12 | - | -
LYS_pc | L-Lysine [plastid] <-> L-Lysine [cytoplasm] | several | - | - | -
LYS_PROTON_vc | H+ [vacuole] + L-Lysine [cytoplasm] -> H+ [cytoplasm] + L-Lysine [vacuole] | several | - | - | -
LYS_PROTON_rev_vc | L-Lysine [vacuole] + H+ [vacuole] -> H+ [cytoplasm] + L-Lysine [cytoplasm] | several | - | - | -
LYS_ORNITHINE_mc | L-ORNITHINE [cytoplasm] + L-Lysine [mitochondrion] <-> L-Lysine [cytoplasm] + L-ORNITHINE [mitochondrion] | several | - | - | -
ARG_LYS_mc | L-Lysine [cytoplasm] + L-Arginine [mitochondrion] <-> L-Arginine [cytoplasm] + L-Lysine [mitochondrion] | several | - | - | -
ARG_PROTON_vc | L-Arginine [cytoplasm] + H+ [vacuole] -> H+ [cytoplasm] + L-Arginine [vacuole] | several | - | - | -
ARG_PROTON_rev_vc | L-Arginine [vacuole] + H+ [vacuole] -> H+ [cytoplasm] + L-Arginine [cytoplasm] | several | - | - | -
ARG_HIS_mc | L-Arginine [mitochondrion] + L-Histidine [cytoplasm] <-> L-Arginine [cytoplasm] + L-Histidine [mitochondrion] | several | - | - | -
ARG_pc | 0.07 H+ [plastid] + 0.07 ARG [plastid] + 0.93 L-Arginine [plastid] <-> L-Arginine [cytoplasm] | several | - | - | -
ARG_CITRULLINE_mc | L-Arginine [mitochondrion] + L-CITRULLINE [cytoplasm] <-> L-Arginine [cytoplasm] + L-CITRULLINE [mitochondrion] | several | - | - | -
ARG_ORNITHINE_mc | L-Arginine [mitochondrion] + L-ORNITHINE [cytoplasm] <-> L-ORNITHINE [mitochondrion] + L-Arginine [cytoplasm] | several | - | - | -
ARG_mc | L-Arginine [mitochondrion] <-> L-Arginine [cytoplasm] | several | - | - | -
sARG_biomass | L-Arginine [cytoplasm] -> sARG [biomass] | several | - | - | -
HIS_ORNITHINE_mc | L-Histidine [mitochondrion] + L-ORNITHINE [cytoplasm] <-> L-ORNITHINE [mitochondrion] + L-Histidine [cytoplasm] | several | - | - | -
HIS_CITRULLINE_mc | L-Histidine [mitochondrion] + L-CITRULLINE [cytoplasm] <-> L-CITRULLINE [mitochondrion] + L-Histidine [cytoplasm] | several | - | - | -
HIS_PROTON_vc | L-Histidine [cytoplasm] + H+ [vacuole] -> bHIS [vacuole] | several | - | - | -
HIS_PROTON_rev_vc | H+ [vacuole] + bHIS [vacuole] -> L-Histidine [cytoplasm] + 2 H+ [cytoplasm] | several | - | - | -
HIS_pc | L-Histidine [plastid] <-> L-Histidine [cytoplasm] | several | - | - | -
sHIS_biomass | L-Histidine [cytoplasm] -> sHIS [biomass] | several | - | - | -
ORNITHINE_CITRULLINE_mc | L-ORNITHINE [mitochondrion] + L-CITRULLINE [cytoplasm] <-> L-ORNITHINE [cytoplasm] + L-CITRULLINE [mitochondrion] | several | - | - | -
ORNITHINE_CITRULLINE_pc | L-ORNITHINE [plastid] + L-CITRULLINE [cytoplasm] <-> L-CITRULLINE [plastid] + L-ORNITHINE [cytoplasm] | several | - | - | -
L_CITRULLINE_pc | L-CITRULLINE [plastid] <-> L-CITRULLINE [cytoplasm] | several | - | - | -
sLYS_biomass | L-Lysine [cytoplasm] -> sLYS [biomass] | several | - | - | -
NADPHoxm_tx | 0.5 OXYGEN-MOLECULE + NADPH + H+ -> NADP + H2O | mitochondrion | - | - | -
PALMITATE_xc | Palmitate [peroxisome] <-> Palmitate [cytoplasm] | several | - | - | -
PALMITATE_pc | Palmitate [plastid] <-> Palmitate [cytoplasm] | several | - | - | -
NH3_mc | NH3 [mitochondrion] <-> NH3 [cytoplasm] | several | - | - | -
FUM_pc | Fumarate [plastid] <-> Fumarate [cytoplasm] | several | - | - | -
sFUM_biomass | Fumarate [cytoplasm] -> sFUM [biomass] | several | - | - | -
FUM_PROTON_vc | Fumarate [cytoplasm] + 2 H+ [vacuole] <-> 1.92 H+ [cytoplasm] + 0.92 Fumarate [vacuole] + 0.08 aFUM [vacuole] | several | - | - | -
PHOSPHORYL_CHOLINE_mc: PHOSPHORYL-CHOLINE_mc | PHOSPHORYL-CHOLINE [mitochondrion] + 0.06 H+ [cytoplasm] <-> 0.06 PHOSPHORYL-CHOLINE [cytoplasm] + 0.94 PHOSPHORYL-CHOLINE [cytoplasm] | several | - | - | -
H_xc | H+ [peroxisome] <-> H+ [cytoplasm] | several | - | - | -
Mg_ec | MGII [extracellular] -> MGII [cytoplasm] | several | - | - | -
MG2_rev_vc | 2 H+ [vacuole] + MGII [cytoplasm] -> 2 H+ [cytoplasm] + MGII [vacuole] | several | - | - | -
Mg_biomass | MGII [vacuole] -> Mg [biomass] | several | - | - | -
DTMP_mc: dTMP_mc | dTMP [mitochondrion] <-> dTMP [cytoplasm] | several | - | - | -
THF_pc | Tetrahydrofolate [plastid] <-> Tetrahydrofolate [cytoplasm] | several | - | - | -
THF_mc | Tetrahydrofolate [mitochondrion] <-> Tetrahydrofolate [cytoplasm] | several | - | - | -
RXN0_5330_NAD_c: RXN0-5330:NADH dehydrogenase (ubiquinone) | NADH [cytoplasm] + UBIQUINONE [mitochondrion innermembrane interacting with inter membrane space] + H+ [cytoplasm] -> NAD [cytoplasm] + UBIQUINOL [mitochondrion innermembrane interacting with inter membrane space] | several | 1.6.5.- | - | -
TRP_pc | L-Tryptophan [plastid] <-> L-Tryptophan [cytoplasm] | several | - | - | -
TRP_PROTON_vc | H+ [vacuole] + L-Tryptophan [cytoplasm] -> L-Tryptophan [vacuole] + H+ [cytoplasm] | several | - | - | -
TRP_PROTON_rev_vc | H+ [vacuole] + L-Tryptophan [vacuole] -> H+ [cytoplasm] + L-Tryptophan [cytoplasm] | several | - | - | -
sTRP_biomass | L-Tryptophan [cytoplasm] -> sTRP [biomass] | several | - | - | -
GLYCEROL_3P_pc | GLYCEROL-3P [plastid] <-> GLYCEROL-3P [cytoplasm] | several | - | - | -
GLYCEROL_3P_mc: GLYCEROL 3P pc | GLYCEROL-3P [mitochondrion] <-> GLYCEROL-3P [cytoplasm] | several | - | - | -
RXN0_5260_m: RXN0-5260:Glycerol-3-phosphate dehydrogenase | GLYCEROL-3P [cytoplasm] + UBIQUINONE [mitochondrion innermembrane interacting with inter membrane space] -> UBIQUINOL [mitochondrion innermembrane interacting with inter membrane space] + DIHYDROXY-ACETONE-PHOSPHATE [cytoplasm] | several | 1.1.5.3 | - | -
Glycerol_biomass | GLYCEROL-3P [cytoplasm] -> Glycerol [biomass] | several | - | - | -
INORGPYROPHOSPHAT_RXN_m: INORGPYROPHOSPHAT-RXN:Inorganic pyrophosphatase | 0.45 PPI + 0.55 PPi + H2O -> 0.55 H+ + 2 Pi | mitochondrion | 3.6.1.1 | - | -
GLC_ec | H+ [extracellular] + beta-D-Glucose [extracellular] -> beta-D-Glucose [cytoplasm] + H+ [cytoplasm] | several | - | - | -
RXN_9653_p: RXN-9653:3-oxoacyl-[acyl-carrier protein] synthase | Dodecanoyl_ACPs + MALONYL-COA + H+ -> 3 oxo myristoyl ACPs + CO-A + CARBON-DIOXIDE | plastid | 2.3.1.41 | - | -
AMP_pc | AMP [plastid] <-> AMP [cytoplasm] | several | - | - | -
ILE_pc | L-Isoleucine [plastid] <-> L-Isoleucine [cytoplasm] | several | - | - | -
ILE_mc | L-Isoleucine [mitochondrion] <-> L-Isoleucine [cytoplasm] | several | 1.2.1.27 | - | -
ILE_PROTON_vc | L-Isoleucine [cytoplasm] + H+ [vacuole] -> L-Isoleucine [vacuole] + H+ [cytoplasm] | several | - | - | -
ILE_PROTON_rev_vc | L-Isoleucine [vacuole] + H+ [vacuole] -> H+ [cytoplasm] + L-Isoleucine [cytoplasm] | several | - | - | -
sILE_biomass | L-Isoleucine [cytoplasm] -> sILE [biomass] | several | - | - | -
SERINE_GLYOXYLATE_AMINOTRANSFERASE_RXN_x: SERINE-GLYOXYLATE-AMINOTRANSFERASE-RXN:Serine--glyoxylate aminotransferase | Glyoxalate + L-Serine -> Glycine + OH-PYR | peroxisome | 2.6.1.45 | - | -
GLY_xc | Glycine [peroxisome] <-> Glycine [cytoplasm] | several | - | - | -
GLY_PROTON_vc | Glycine [cytoplasm] + H+ [vacuole] -> H+ [cytoplasm] + Glycine [vacuole] | several | - | - | -
GLY_PROTON_rev_vc | Glycine [vacuole] + H+ [vacuole] -> H+ [cytoplasm] + Glycine [cytoplasm] | several | - | - | -
GLY_mc | Glycine [mitochondrion] <-> Glycine [cytoplasm] | several | - | - | -
GLY_pc | Glycine [plastid] <-> Glycine [cytoplasm] | several | - | - | -
sGLY_biomass | Glycine [cytoplasm] -> sGLY [biomass] | several | - | - | -
HYDROXYPYRUVATE_REDUCTASE_RXN_NAD_x | H+ + OH-PYR + NADH -> Glycerate + NAD | peroxisome | - | - | -
Glycerate_xc | Glycerate [peroxisome] <-> Glycerate [cytoplasm] | several | - | - | -
GLUTACONYL_COA_DECARBOXYLASE_RXN_x: GLUTACONYL-COA-DECARBOXYLASE-RXN | GLUTACONYL-COA + H+ -> CARBON-DIOXIDE + CROTONYL-COA | peroxisome | 4.1.1.70 | - | -
3_HYDROXBUTYRYL_COA_DEHYDRATASE_RXN_x: 3-HYDROXBUTYRYL-COA-DEHYDRATASE-RXN:NIL | H2O + CROTONYL-COA -> CPD-650 | peroxisome | 4.2.1.55 | - | -
BHBDCLOS_RXN_x: BHBDCLOS-RXN:NIL | CPD-650 + NAD -> ACETOACETYL-COA + NADH + H+ | peroxisome | 1.1.1.35 | - | -
PHOSPHORYL_ETHANOLAMINE_mc: PHOSPHORYL-ETHANOLAMINE_mc | 0.96 PHOSPHORYL-ETHANOLAMINE [mitochondrion] + 0.04 PHOSPHORYL-ETHANOLAMINE [mitochondrion] + 0.09 H+ [cytoplasm] <-> 0.87 PHOSPHORYL-ETHANOLAMINE [cytoplasm] + 0.13 PHOSPHORYL-ETHANOLAMINE [cytoplasm] | several | - | - | -
RXN_9651_p: RXN-9651:3-oxoacyl-[acyl-carrier protein] synthase | MALONYL-COA + H+ + Octanoyl_ACPs -> 3 oxo decanoyl ACPs + CO-A + CARBON-DIOXIDE | plastid | 2.3.1.41 | - | -
RXN0_5330_NAD_mc: RXN0-5330:NADH dehydrogenase (ubiquinone) | NADH [mitochondrion] + UBIQUINONE [mitochondrion innermembrane interacting with inter membrane space] + H+ [mitochondrion] -> NAD [mitochondrion] + UBIQUINOL [mitochondrion innermembrane interacting with inter membrane space] | several | 1.6.5.- | - | -
SO4_ec | 3 H+ [extracellular] + Sulfate [extracellular] -> 3 H+ [cytoplasm] + Sulfate [cytoplasm] | several | - | - | -
SO4_pc | Sulfate [plastid] <-> Sulfate [cytoplasm] | several | - | - | -
RXN0_5330_NAD_mi: RXN0-5330:NADH dehydrogenase (ubiquinone) | H+ [mitochondrion] + NADH [mitochondrion] + UBIQUINONE [mitochondrion innermembrane interacting with cristal space] -> NAD [mitochondrion] + UBIQUINOL [mitochondrion innermembrane interacting with cristal space] | several | 1.6.5.- | - | -
THR_pc | L-Threonine [plastid] <-> L-Threonine [cytoplasm] | several | - | - | -
THR_PROTON_vc | L-Threonine [cytoplasm] + H+ [vacuole] -> L-Threonine [vacuole] + H+ [cytoplasm] | several | - | - | -
THR_PROTON_rev_vc | L-Threonine [vacuole] + H+ [vacuole] -> H+ [cytoplasm] + L-Threonine [cytoplasm] | several | - | - | -
sTHR_biomass | L-Threonine [cytoplasm] -> sTHR [biomass] | several | - | - | -
MET_pc | L-Methionine [plastid] <-> L-Methionine [cytoplasm] | several | - | - | -
MET_PROTON_vc | L-Methionine [cytoplasm] + H+ [vacuole] -> L-Methionine [vacuole] + H+ [cytoplasm] | several | - | - | -
MET_PROTON_rev_vc | H+ [vacuole] + L-Methionine [vacuole] -> L-Methionine [cytoplasm] + H+ [cytoplasm] | several | - | - | -
sMET_biomass | L-Methionine [cytoplasm] -> sMET [biomass] | several | - | - | -
Xylan_biomass | XYLAN [cytoplasm] -> Xylan [biomass] | several | - | - | -
RXN_8001_p: RXN-8001:NIL | L-Histidinol + 2 NAD + H2O -> 2 NADH + 3 H+ + L-Histidine | plastid | 1.1.1.23 | - | -
NH4_ec | NH3 [extracellular] -> NH3 [cytoplasm] | several | - | - | -
ACET_xc | Acetate [peroxisome] <-> Acetate [cytoplasm] | several | - | - | -
ACET_mc | Acetate [mitochondrion] <-> Acetate [cytoplasm] | several | - | - | -
ACET_pc | Acetate [plastid] <-> Acetate [cytoplasm] | several | - | - | -
K_ec | KI [extracellular] + H+ [extracellular] -> H+ [cytoplasm] + KI [cytoplasm] | several | - | - | -
K_rev_vc | KI [cytoplasm] + H+ [vacuole] -> KI [vacuole] + H+ [cytoplasm] | several | - | - | -
K_biomass | KI [vacuole] -> K [biomass] | several | - | - | -
HOMO_CYS_pc | HOMO-CYS [plastid] <-> HOMO-CYS [cytoplasm] | several | - | - | -
MDA_Fd_Ascorbate_p: MDA-FD-Ascorbate_p | CPD-318 + Reduced_ferredoxins + H+ -> L-Ascorbate + Oxidized_ferredoxins | plastid | - | - | -
L_ASCORBATE_PEROXIDASE_RXN_p: L-ASCORBATE-PEROXIDASE-RXN:L-ascorbate peroxidase | L-Ascorbate + HYDROGEN-PEROXIDE -> L-DEHYDRO-ASCORBATE + 2 H2O | plastid | 1.11.1.11 | - | -
OROTATE_REDUCTASE_NADH_RXN_p: OROTATE-REDUCTASE-NADH-RXN | NAD + DI-H-OROTATE -> NADH + Orotate + 2 H+ | plastid | 1.3.1.14 | - | -
VAL_mc | L-Valine [mitochondrion] <-> L-Valine [cytoplasm] | several | - | - | -
VAL_PROTON_vc | H+ [vacuole] + L-Valine [cytoplasm] -> H+ [cytoplasm] + L-Valine [vacuole] | several | - | - | -
VAL_PROTON_rev_vc | L-Valine [vacuole] + H+ [vacuole] -> H+ [cytoplasm] + L-Valine [cytoplasm] | several | - | - | -
VAL_pc | L-Valine [plastid] <-> L-Valine [cytoplasm] | several | - | - | -
sVAL_biomass | L-Valine [cytoplasm] -> sVAL [biomass] | several | - | - | -
10_FORMYL_THF_pc | 10-FORMYL-THF [plastid] <-> 10-FORMYL-THF [cytoplasm] | several | - | - | -
RXN_9648_p: RXN-9648:3-oxoacyl-[acyl-carrier protein] synthase | H+ + MALONYL-COA + Butanoyl_ACPs -> 3 oxo hexanoyl ACPs + CARBON-DIOXIDE + CO-A | plastid | 2.3.1.41 | - | -
FORMATE_mc | Formate [mitochondrion] <-> Formate [cytoplasm] | several | - | - | -
FORMATE_pc | Formate [plastid] <-> Formate [cytoplasm] | several | - | - | -
H2O_ec | H2O [extracellular] <-> H2O [cytoplasm] | several | - | - | -
TYR_pc | L-Tyrosine [plastid] <-> L-Tyrosine [cytoplasm] | several | - | - | -
TYR_PROTON_vc | H+ [vacuole] + L-Tyrosine [cytoplasm] -> H+ [cytoplasm] + L-Tyrosine [vacuole] | several | - | - | -
TYR_PROTON_rev_vc | H+ [vacuole] + L-Tyrosine [vacuole] -> L-Tyrosine [cytoplasm] + H+ [cytoplasm] | several | - | - | -
sTYR_biomass | L-Tyrosine [cytoplasm] -> sTYR [biomass] | several | - | - | -
PHE_pc | L-Phenylalanine [plastid] <-> L-Phenylalanine [cytoplasm] | several | - | - | -
PHE_PROTON_vc | L-Phenylalanine [cytoplasm] + H+ [vacuole] -> H+ [cytoplasm] + L-Phenylalanine [vacuole] | several | - | - | -
PHE_PROTON_rev_vc | H+ [vacuole] + L-Phenylalanine [vacuole] -> L-Phenylalanine [cytoplasm] + H+ [cytoplasm] | several | - | - | -
sPHE_biomass | L-Phenylalanine [cytoplasm] -> sPHE [biomass] | several | - | - | -
H2O_mc | H2O [mitochondrion] <-> H2O [cytoplasm] | several | - | - | -
PREPHENATE_DEHYDROGENASE_NADP_RXN_p | NADP + Prephenate -> CARBON-DIOXIDE + 0.82 P-HYDROXY-PHENYLPYRUVATE + 0.18 P-HYDROXY-PHENYLPYRUVATE + NADPH | plastid | - | - | -
RXN0_5330_NADP_c: RXN0-5330:NADH dehydrogenase (ubiquinone) | UBIQUINONE [mitochondrion innermembrane interacting with inter membrane space] + H+ [cytoplasm] + NADPH [cytoplasm] -> NADP [cytoplasm] + UBIQUINOL [mitochondrion innermembrane interacting with inter membrane space] | several | 1.6.5.- | - | -
RXN_14903_mi: RXN-14903 | L-Proline [mitochondrion] + UBIQUINONE [mitochondrion innermembrane interacting with cristal space] -> L-DELTA-PYRROLINE_5-CARBOXYLATE [mitochondrion] + H+ [mitochondrion] + UBIQUINOL [mitochondrion innermembrane interacting with cristal space] | several | 1.5.5.2 | - | -
SER_xc | L-Serine [peroxisome] <-> L-Serine [cytoplasm] | several | - | - | -
SER_PROTON_vc | H+ [vacuole] + L-Serine [cytoplasm] -> L-Serine [vacuole] + H+ [cytoplasm] | several | - | - | -
SER_PROTON_rev_vc | H+ [vacuole] + L-Serine [vacuole] -> H+ [cytoplasm] + L-Serine [cytoplasm] | several | - | - | -
DSERDEAM_RXN_c: DSERDEAM-RXN:D-serine ammonia-lyase | L-Serine -> NH3 + Pyruvate | cytoplasm | 4.3.1.18 | - | -
sSER_biomass | L-Serine [cytoplasm] -> sSER [biomass] | several | - | - | -
SER_mc | L-Serine [mitochondrion] <-> L-Serine [cytoplasm] | several | - | - | -
SER_pc | L-Serine [plastid] <-> L-Serine [cytoplasm] | several | - | - | -
Photon_ep | Photon [extracellular] -> Photon [plastid] | several | - | - | -
CELLULOSE_SYNTHASE_GDP_FORMING_RXN_c: CELLULOSE-SYNTHASE-GDP-FORMING-RXN:Cellulose synthase (GDP-forming) | GDP-D-GLUCOSE -> 0.5 H+ + 0.5 GDP + 0.5 aGDP + CELLULOSE | cytoplasm | 2.4.1.29 | - | -
Cellulose_biomass | CELLULOSE [cytoplasm] -> Cellulose [biomass] | several | - | - | -
RXN_10773_c: RXN-10773 | H2O + CELLULOSE -> beta-D-Glucose | cytoplasm | 3.2.1.21 | - | -
NADPHoxp_tx | 0.5 OXYGEN-MOLECULE + H+ + NADPH -> NADP + H2O | plastid | - | - | -
4_AMINO_BUTYRATE_mc | 4-AMINO-BUTYRATE [mitochondrion] <-> 4-AMINO-BUTYRATE [cytoplasm] | several | - | - | -
sGABA_biomass | 4-AMINO-BUTYRATE [cytoplasm] -> sGABA [biomass] | several | - | - | -
4_AMINO_BUTYRATE_PROTON_vc | H+ [vacuole] + 4-AMINO-BUTYRATE [cytoplasm] -> H+ [cytoplasm] + 4-AMINO-BUTYRATE [vacuole] | several | - | - | -
4_AMINO_BUTYRATE_PROTON_rev_vc | H+ [vacuole] + 4-AMINO-BUTYRATE [vacuole] -> 4-AMINO-BUTYRATE [cytoplasm] + H+ [cytoplasm] | several | - | - | -
Sucrose_ec | H+ [extracellular] + Sucrose [extracellular] -> Sucrose [cytoplasm] + H+ [cytoplasm] | several | - | - | -
SUCROSE_PROTON_vc | H+ [vacuole] + Sucrose [cytoplasm] -> H+ [cytoplasm] + Sucrose [vacuole] | several | - | - | -
RXN_1781_v: RXN-1781 | Sucrose -> beta-D-Glucose + FRUCTAN | vacuole | - | - | -
SUCROSE_PROTON_rev_vc | H+ [vacuole] + Sucrose [vacuole] -> Sucrose [cytoplasm] + H+ [cytoplasm] | several | - | - | -
sSUCROSE_biomass | Sucrose [cytoplasm] -> sSUCROSE [biomass] | several | - | - | -
NH4_vc | NH3 [vacuole] <-> NH3 [cytoplasm] | several | - | - | -
METHYLENE_THF_mc | METHYLENE-THF [mitochondrion] <-> METHYLENE-THF [cytoplasm] | several | - | - | -
METHYLENE_THF_pc | METHYLENE-THF [plastid] <-> METHYLENE-THF [cytoplasm] | several | - | - | -
SUCCINYL_COA_HYDROLASE_RXN_m: SUCCINYL-COA-HYDROLASE-RXN:Succinyl-CoA hydrolase | H2O + SUC-COA -> H+ + Succinate + CO-A | mitochondrion | 3.1.2.3 | - | -
GMP_pc | 0.5 GMP [plastid] + 0.37 H+ [cytoplasm] + 0.5 GMP [plastid] <-> 0.19 aGMP [cytoplasm] + 0.75 GMP [cytoplasm] + 0.06 aGMP [cytoplasm] | several | 2.7.4.8 | - | -
RXN_14351_pc | MALTOSE [plastid] -> MALTOSE [cytoplasm] | several | - | - | -
STEARIC_ACID_pc | STEARIC-ACID [plastid] <-> STEARIC-ACID [cytoplasm] | several | - | - | -
STEARIC_ACID_xc | STEARIC-ACID [peroxisome] <-> STEARIC-ACID [cytoplasm] | several | - | - | -
OLEATE_CPD_pc | OLEATE-CPD [plastid] <-> OLEATE-CPD [cytoplasm] | several | - | - | -
OLEATE_CPD_xc | OLEATE-CPD [peroxisome] <-> OLEATE-CPD [cytoplasm] | several | - | - | -
Octadecadienoate_pc | Octadecadienoate [plastid] <-> Octadecadienoate [cytoplasm] | several | - | - | -
Octadecadienoate_xc | Octadecadienoate [peroxisome] <-> Octadecadienoate [cytoplasm] | several | - | - | -
LINOLENIC_ACID_pc | LINOLENIC_ACID [plastid] <-> LINOLENIC_ACID [cytoplasm] | several | - | - | -
LINOLENIC_ACID_xc | LINOLENIC_ACID [peroxisome] <-> LINOLENIC_ACID [cytoplasm] | several | - | - | -
ARACHIDIC_ACID_pc | ARACHIDIC_ACID [plastid] <-> ARACHIDIC_ACID [cytoplasm] | several | - | - | -
ARACHIDIC_ACID_xc | ARACHIDIC_ACID [peroxisome] <-> ARACHIDIC_ACID [cytoplasm] | several | - | - | -
CPD_16709_pc | CPD-16709 [plastid] <-> CPD-16709 [cytoplasm] | several | - | - | -
CPD_16709_xc | CPD-16709 [peroxisome] <-> CPD-16709 [cytoplasm] | several | - | - | -
DOCOSANOATE_pc | DOCOSANOATE [plastid] <-> DOCOSANOATE [cytoplasm] | several | - | - | -
DOCOSANOATE_xc | DOCOSANOATE [peroxisome] <-> DOCOSANOATE [cytoplasm] | several | - | - | -
CPD_9245_pc | CPD-9245 [plastid] <-> CPD-9245 [cytoplasm] | several | - | - | -
CPD_9245_xc | CPD-9245 [peroxisome] <-> CPD-9245 [cytoplasm] | several | - | - | -
CPD_17412_pc | CPD-17412 [plastid] <-> CPD-17412 [cytoplasm] | several | - | - | -
CPD_17412_xc | CPD-17412 [peroxisome] <-> CPD-17412 [cytoplasm] | several | - | - | -
CPD_17291_pc | CPD-17291 [plastid] <-> CPD-17291 [cytoplasm] | several | - | - | -
CPD_17291_xc | CPD-17291 [peroxisome] <-> CPD-17291 [cytoplasm] | several | - | - | -
Fatty_acid_mix_leaf | 4.51832 Palmitate + 0.120462 CPD-9245 + 7.85271 STEARIC-ACID + 12.3366 OLEATE-CPD + 7.03199 Octadecadienoate + 0.194147 ARACHIDIC_ACID + 0.178436 CPD-16709 + 0.155471 DOCOSANOATE -> 32.3882 Fatty-Acids | plastid | - | - | -
Fatty_Acids_pc | Fatty-Acids [plastid] <-> Fatty-Acids [cytoplasm] | several | - | - | -
Fatty_acid_ACP_leaf | 4.51832 Palmitoyl_ACPs + 0.120462 Palmitoleoyl-ACP + 7.85271 Stearoyl-ACPs + 12.3366 Oleoyl-ACPs + 7.03199 Octadecadienoyl-ACP + 0.194147 Arachidoyl-ACPs + 0.178436 Eicosenoyl-ACP + 0.155471 Behenoyl-ACPs -> 32.3882 Fatty-acid-ACP | plastid | - | - | -
L_ALPHA_ALANINE_PROTON_vc | H+ [vacuole] + L-ALPHA-ALANINE [cytoplasm] -> H+ [cytoplasm] + L-ALPHA-ALANINE [vacuole] | several | - | - | -
L_ALPHA_ALANINE_PROTON_rev_vc | L-ALPHA-ALANINE [vacuole] + H+ [vacuole] -> L-ALPHA-ALANINE [cytoplasm] + H+ [cytoplasm] | several | - | - | -
sALA_biomass | L-ALPHA-ALANINE [cytoplasm] -> sALA [biomass] | several | - | - | -
ASN_PROTON_vc | H+ [vacuole] + L-Asparagine [cytoplasm] -> H+ [cytoplasm] + L-Asparagine [vacuole] | several | - | - | -
ASN_PROTON_rev_vc | L-Asparagine [vacuole] + H+ [vacuole] -> L-Asparagine [cytoplasm] + H+ [cytoplasm] | several | - | - | -
sASN_biomass | L-Asparagine [cytoplasm] -> sASN [biomass] | several | - | - | -
FRU_PROTON_rev_vc | FRU [cytoplasm] + H+ [vacuole] -> H+ [cytoplasm] + FRU [vacuole] | several | - | - | -
FRU_vc | FRU [vacuole] -> FRU [cytoplasm] | several | - | - | -